ammonia assimilation cycle II in an organism or community that the file does not name
Subsystem of ViNE_precursor (diCenzo-GC/ViNE_Reconstruction), a genome-scale metabolic model of an organism or community that the file does not name. It holds 5 reactions.

- NoduleI_PROTON + NoduleI_NADH + NoduleI_2-KETOGLUTARATE + NoduleI_GLN → NoduleI_NAD + 2 NoduleI_GLT in the C. glutamate synthase (NADH), no gene assigned.
- NoduleIId_PROTON + NoduleIId_NADH + NoduleIId_2-KETOGLUTARATE + NoduleIId_GLN → NoduleIId_NAD + 2 NoduleIId_GLT in the C. glutamate synthase (NADH), no gene assigned.
- NoduleIIp_PROTON + NoduleIIp_NADH + NoduleIIp_2-KETOGLUTARATE + NoduleIIp_GLN → NoduleIIp_NAD + 2 NoduleIIp_GLT in the C. glutamate synthase (NADH), no gene assigned.
- NoduleIZ_PROTON + NoduleIZ_NADH + NoduleIZ_2-KETOGLUTARATE + NoduleIZ_GLN → NoduleIZ_NAD + 2 NoduleIZ_GLT in the C. glutamate synthase (NADH), no gene assigned.
- NoduleIII_PROTON + NoduleIII_NADH + NoduleIII_2-KETOGLUTARATE + NoduleIII_GLN → NoduleIII_NAD + 2 NoduleIII_GLT in the C. glutamate synthase (NADH), no gene assigned.